One subsystem of Path2Models BMID000000140625, a genome-scale metabolic model of Mycoplasma pneumoniae (strain ATCC 29342 / M129): 46 reactions and 34 genes.
The model assigns no subsystems; reactions are grouped by the KEGG pathway of their KEGG reaction, so a group may be only a fragment of its pathway. Arrows are two-way because the pipeline did not curate directions.

- UDP + ADP ⇌ ATP + UMP(2-) in the intracellular. ATP:UMP phosphotransferase (EC 2.7.4.14, 2.7.4.22, 2.7.4.25, 2.7.4.4), encoded by MPN632 or MetaCyc_GJ6Z_517_MONOMER or MetaCyc_GJ6Z_678_MONOMER.
- uracil + 5-phosphoribosyl diphosphate ⇌ diphosphate(3-) + UMP(2-) in the intracellular. UMP:diphosphate phospho-alpha-D-ribosyltransferase (EC 2.4.2.9), encoded by MPN033 or MetaCyc_GJ6Z_35_MONOMER.
- diphosphate(3-) + A 3'-phosphopolynucleotide ⇌ UTP (3-) + A 3'-phosphopolynucleotide in the intracellular. UTP:RNA uridylyltransferase (EC 2.7.7.48, 2.7.7.52, 2.7.7.6), encoded by MPN024 or MPN191 or MPN515 or MPN516.
- A 3'-phosphopolynucleotide + CTP(3-) ⇌ diphosphate(3-) + A 3'-phosphopolynucleotide in the intracellular. CTP:RNA cytidylyltransferase (DNA-directed) (EC 2.7.7.48, 2.7.7.6), encoded by MPN024 or MPN191 or MPN515 or MPN516.
- diphosphate(3-) + DNA ⇌ dCTP(3-) + DNA in the intracellular. Deoxycytidine triphosphate:DNA deoxynucleotidyltransferase (DNA-directed) (EC 2.7.7.7), encoded by MPN001 or MPN007 or MPN034 or MPN378 or MPN379 or MPN450 or MPN618.
- 2 H(+) + dCDP + UMP(2-) ⇌ uridine + dCTP(3-) in the intracellular. dCTP:uridine 5'-phosphotransferase (EC 2.7.1.48), encoded by MPN561.
- 2 H(+) + CMP + dCDP ⇌ cytidine + dCTP(3-) in the intracellular. dCTP:cytidine 5'-phosphotransferase (EC 2.7.1.48), encoded by MPN561.
- H(+) + CMP + ADP ⇌ ATP + cytidine in the intracellular. ATP:cytidine 5'-phosphotransferase (EC 2.7.1.-, 2.7.1.48, 2.7.1.76), encoded by MPN561.
- 2 H(+) + UDP + CMP ⇌ UTP (3-) + cytidine in the intracellular. UTP:cytidine 5'-phosphotransferase (EC 2.7.1.48), encoded by MPN561.
- H(+) + cytidine + GTP ⇌ H(+) + GDP(2-) + CMP in the intracellular. GTP:cytidine 5'-phosphotransferase (EC 2.7.1.-, 2.7.1.48), encoded by MPN561.
- H(+) + uridine + GTP ⇌ H(+) + GDP(2-) + UMP(2-) in the intracellular. GTP:uridine 5'-phosphotransferase (EC 2.7.1.48), encoded by MPN561 or MetaCyc_GJ6Z_607_MONOMER.
- H(+) + ADP + UMP(2-) ⇌ uridine + ATP in the intracellular. ATP:uridine 5'-phosphotransferase (EC 2.7.1.48), encoded by MPN561 or MetaCyc_GJ6Z_607_MONOMER.
- 2 H(+) + UDP + UMP(2-) ⇌ UTP (3-) + uridine in the intracellular. UTP:uridine 5'-phosphotransferase (EC 2.7.1.48), encoded by MPN561.
- 2 H(+) + UMP(2-) + IDP ⇌ uridine + ITP(3-) in the intracellular. ITP:uridine 5'-phosphotransferase (EC 2.7.1.48), encoded by MPN561.
- 2 H(+) + CMP + IDP ⇌ cytidine + ITP(3-) in the intracellular. ITP:cytidine 5'-phosphotransferase (EC 2.7.1.48), encoded by MPN561.
- H(+) + CMP + dADP ⇌ dATP + cytidine in the intracellular. dATP:cytidine 5'-phosphotransferase (EC 2.7.1.48), encoded by MPN561.
- 2 H(+) + CMP + dGDP ⇌ cytidine + dGTP(3-) in the intracellular. dGTP:cytidine 5'-phosphotransferase (EC 2.7.1.48), encoded by MPN561.
- 2 H(+) + dTDP + CMP ⇌ cytidine + dTTP(3-) in the intracellular. dTTP:cytidine 5'-phosphotransferase (EC 2.7.1.48), encoded by MPN561.
- 2 H(+) + CMP + dUDP ⇌ cytidine + dUTP(3-) in the intracellular. dUTP:cytidine 5'-phosphotransferase (EC 2.7.1.48), encoded by MPN561.
- H(+) + H2O + cytidine ⇌ NH4(+) + uridine in the intracellular. Cytidine aminohydrolase (EC 3.5.4.5), encoded by MetaCyc_GJ6Z_67_MONOMER.
- H(+) + H2O + dCTP(3-) ⇌ NH4(+) + dUTP(3-) in the intracellular. dCTP aminohydrolase (EC 3.5.4.13, 3.5.4.14), no gene assigned.
- 2 H(+) + dUDP + UMP(2-) ⇌ uridine + dUTP(3-) in the intracellular. dUTP:uridine 5'-phosphotransferase (EC 2.7.1.48), encoded by MPN561.
- H2O + dUTP(3-) ⇌ H(+) + diphosphate(3-) + dUMP in the intracellular. dUTP nucleotidohydrolase (EC 3.6.1.19, 3.6.1.23), no gene assigned.
- dUDP + ADP ⇌ dUMP + ATP in the intracellular. ATP:dUMP phosphotransferase (EC 2.7.4.14, 2.7.4.22, 2.7.4.25, 2.7.4.4, 2.7.4.9, 2.7.4.-), encoded by MPN006.
- H(+) + dUMP + ADP ⇌ ATP + 2'-deoxyuridine in the intracellular. ATP:deoxyuridine 5'-phosphotransferase (EC 2.7.1.21, 2.7.1.76), encoded by MPN044 or MetaCyc_GJ6Z_46_MONOMER.
- 2'-deoxyuridine + phosphate ⇌ uracil + 2-deoxy-alpha-D-ribose 1-phosphate(2-) in the intracellular. deoxyuridine:orthophosphate 2-deoxy-D-ribosyltransferase (EC 2.4.2.1, 2.4.2.2, 2.4.2.23, 2.4.2.4), encoded by MPN062 or MPN064 or MetaCyc_GJ6Z_66_MONOMER.
- thymidine + phosphate ⇌ thymine + 2-deoxy-alpha-D-ribose 1-phosphate(2-) in the intracellular. thymidine:phosphate deoxy-alpha-D-ribosyltransferase (EC 2.4.2.2, 2.4.2.4), encoded by MPN064 or MetaCyc_GJ6Z_66_MONOMER.
- H(+) + H2O + cytosine ⇌ NH4(+) + uracil in the intracellular. Cytosine aminohydrolase (EC 3.5.4.1), no gene assigned.
- H(+) + H2O + 2'-deoxycytidine ⇌ NH4(+) + 2'-deoxyuridine in the intracellular. Deoxycytidine aminohydrolase (EC 3.5.4.14, 3.5.4.5), no gene assigned.
- uridine + phosphate ⇌ uracil + alpha-D-ribose 1-phosphate(2-) in the intracellular. Uridine:phosphate alpha-D-ribosyltransferase (EC 2.4.2.2, 2.4.2.3), no gene assigned.
- (6R)-5,10-methylenetetrahydrofolate + dUMP ⇌ dTMP + dihydrofolate(2-) in the intracellular. 5,10-Methylenetetrahydrofolate:dUMP C-methyltransferase (EC 2.1.1.45), encoded by MPN320 or MetaCyc_GJ6Z_337_MONOMER.
- dTDP + ADP ⇌ dTMP + ATP in the intracellular. ATP:dTMP phosphotransferase (EC 2.7.4.12, 2.7.4.9), encoded by MPN006 or MetaCyc_GJ6Z_6_MONOMER.
- H(+) + dTMP + ADP ⇌ ATP + thymidine in the intracellular. ATP:thymidine 5'-phosphotransferase (EC 2.7.1.21), encoded by MPN044 or MetaCyc_GJ6Z_46_MONOMER.
- diphosphate(3-) + DNA ⇌ dTTP(3-) + DNA in the intracellular. deoxythymidine triphosphate:DNA deoxynucleotidyltransferase (DNA-directed) (EC 2.7.7.7), encoded by MPN001 or MPN007 or MPN034 or MPN378 or MPN379 or MPN450 or MPN618.
- 2 H(+) + dTDP + UMP(2-) ⇌ uridine + dTTP(3-) in the intracellular. dTTP:uridine 5'-phosphotransferase (EC 2.7.1.48), encoded by MPN561.
- H(+) + dTDP + ATP ⇌ dTTP(3-) + ADP in the intracellular. ATP:dTDP phosphotransferase (EC 2.7.4.6), no gene assigned.
- H(+) + dADP + UMP(2-) ⇌ dATP + uridine in the intracellular. dATP:uridine 5'-phosphotransferase (EC 2.7.1.48), encoded by MPN561.
- 2 H(+) + dGDP + UMP(2-) ⇌ uridine + dGTP(3-) in the intracellular. dGTP:uridine 5'-phosphotransferase (EC 2.7.1.48), encoded by MPN561.
- H(+) + ATP + dUDP ⇌ dUTP(3-) + ADP in the intracellular. ATP:dUDP phosphotransferase (EC 2.7.4.6), no gene assigned.
- H(+) + ATP + dCDP ⇌ dCTP(3-) + ADP in the intracellular. ATP:dCDP phosphotransferase (EC 2.7.4.6), no gene assigned.
- CDP + ADP ⇌ ATP + CMP in the intracellular. ATP:CMP phosphotransferase (EC 2.7.4.14, 2.7.4.25, 2.7.4.3), encoded by MetaCyc_GJ6Z_517_MONOMER.
- H(+) + CDP + ATP ⇌ CTP(3-) + ADP in the intracellular. ATP:CDP phosphotransferase (EC 2.7.4.3, 2.7.4.6), no gene assigned.
- thioredoxin + UDP ⇌ thioredoxin disulfide + H2O + dUDP in the intracellular. 2'-Deoxyuridine 5'-diphosphate:oxidized-thioredoxin 2'-oxidoreductase (EC 1.17.4.1), encoded by MPN322 or MPN324 or MetaCyc_GJ6Z_339_MONOMER or MetaCyc_GJ6Z_341_MONOMER.
- H(+) + thioredoxin disulfide + NADPH ⇌ thioredoxin + NADP(+) in the intracellular. NADPH:oxidized-thioredoxin oxidoreductase (EC 1.6.4.5, 1.8.1.9), encoded by MPN240 or MetaCyc_GJ6Z_247_MONOMER.
- thioredoxin + CDP ⇌ thioredoxin disulfide + H2O + dCDP in the intracellular. 2'-Deoxycytidine diphosphate:oxidized-thioredoxin 2'-oxidoreductase (EC 1.17.4.1), encoded by MPN322 or MPN324.
- dCDP + ADP ⇌ dCMP(2-) + ATP in the intracellular. ATP:dCMP phosphotransferase (EC 2.7.4.14, 2.7.4.25, 2.7.4.-), encoded by MetaCyc_GJ6Z_517_MONOMER.

Subsystem: Pyrimidine metabolism